Pathway: Fatty acid metabolism - Xenorhabdus budapestensis
KEGG pathway xbu01212
Organism: Xenorhabdus budapestensis (Prokaryotes > Bacteria > Enterobacteria > Xenorhabdus)
The steps and any description are KEGG's general ones. This genome's genes are matched to them by orthology.
Class: Pathway map

Fatty acid biosynthesis, elongation (module M00083, complete in this genome):
1. Acetyl-[acyl-carrier protein] + Malonyl-[acyl-carrier protein] => Acetoacetyl-[acp]. Acetyl-[acyl-carrier protein] + Malonyl-[acyl-carrier protein] <=> Acetoacetyl-[acp] + CO2 + Acyl-carrier protein (R04355, EC 2.3.1.179, 2.3.1.41). Catalysed by 3-oxoacyl-[acyl-carrier-protein] synthase I: fabB (HGO23_07475); 3-oxoacyl-[acyl-carrier-protein] synthase II: fabF (HGO23_08355).
2. Acetoacetyl-[acp] => (3R)-3-Hydroxybutanoyl-[acyl-carrier protein]. (3R)-3-Hydroxybutanoyl-[acyl-carrier protein] + NADP+ <=> Acetoacetyl-[acp] + NADPH + H+ (R04533, EC 1.1.1.100). Catalysed by 3-oxoacyl-[acyl-carrier protein] reductase: HGO23_07590, fabG (HGO23_08345), HGO23_15170.
3. (3R)-3-Hydroxybutanoyl-[acyl-carrier protein] => But-2-enoyl-[acyl-carrier protein]. (3R)-3-Hydroxybutanoyl-[acyl-carrier protein] <=> But-2-enoyl-[acyl-carrier protein] + H2O (R04428, EC 4.2.1.59). Catalysed by 3-hydroxyacyl-[acyl-carrier protein] dehydratase / trans-2-decenoyl-[acyl-carrier protein] isomerase: fabA (HGO23_12220); 3-hydroxyacyl-[acyl-carrier-protein] dehydratase: fabZ (HGO23_16625).
4. But-2-enoyl-[acyl-carrier protein] => Butyryl-[acp]. Butyryl-[acp] + NAD+ <=> But-2-enoyl-[acyl-carrier protein] + NADH + H+ (R04429, EC 1.3.1.9). Catalysed by enoyl-[acyl-carrier protein] reductase I: fabI (HGO23_09265). Alternatively: Butyryl-[acp] + NADP+ <=> But-2-enoyl-[acyl-carrier protein] + NADPH + H+ (R04430, EC 1.3.1.10). Catalysed by enoyl-[acyl-carrier protein] reductase I: fabI.
5. Butyryl-[acp] + Malonyl-[acyl-carrier protein] => 3-Oxohexanoyl-[acp]. Butyryl-[acp] + Malonyl-[acyl-carrier protein] <=> 3-Oxohexanoyl-[acp] + CO2 + Acyl-carrier protein (R04952, EC 2.3.1.179, 2.3.1.41). Catalysed by 3-oxoacyl-[acyl-carrier-protein] synthase I: fabB; 3-oxoacyl-[acyl-carrier-protein] synthase II: fabF.
6. 3-Oxohexanoyl-[acp] => (3R)-3-Hydroxyhexanoyl-[acyl-carrier protein]. (3R)-3-Hydroxyhexanoyl-[acyl-carrier protein] + NADP+ <=> 3-Oxohexanoyl-[acp] + NADPH + H+ (R04953, EC 1.1.1.100). Catalysed by 3-oxoacyl-[acyl-carrier protein] reductase: HGO23_07590, fabG, HGO23_15170.
7. (3R)-3-Hydroxyhexanoyl-[acyl-carrier protein] => trans-Hex-2-enoyl-[acp]. (3R)-3-Hydroxyhexanoyl-[acyl-carrier protein] <=> trans-Hex-2-enoyl-[acp] + H2O (R04954, EC 4.2.1.59). Catalysed by 3-hydroxyacyl-[acyl-carrier protein] dehydratase / trans-2-decenoyl-[acyl-carrier protein] isomerase: fabA; 3-hydroxyacyl-[acyl-carrier-protein] dehydratase: fabZ.
8. trans-Hex-2-enoyl-[acp] => Hexanoyl-[acp]. Hexanoyl-[acp] + NAD+ <=> trans-Hex-2-enoyl-[acp] + NADH + H+ (R04955, EC 1.3.1.9). Catalysed by enoyl-[acyl-carrier protein] reductase I: fabI. Alternatively: Hexanoyl-[acp] + NADP+ <=> trans-Hex-2-enoyl-[acp] + NADPH + H+ (R04956, EC 1.3.1.10). Catalysed by enoyl-[acyl-carrier protein] reductase I: fabI.
9. Hexanoyl-[acp] + Malonyl-[acyl-carrier protein] => 3-Oxooctanoyl-[acp]. Hexanoyl-[acp] + Malonyl-[acyl-carrier protein] <=> 3-Oxooctanoyl-[acp] + CO2 + Acyl-carrier protein (R04957, EC 2.3.1.179, 2.3.1.41). Catalysed by 3-oxoacyl-[acyl-carrier-protein] synthase I: fabB; 3-oxoacyl-[acyl-carrier-protein] synthase II: fabF.
10. 3-Oxooctanoyl-[acp] => (3R)-3-Hydroxyoctanoyl-[acyl-carrier protein]. (3R)-3-Hydroxyoctanoyl-[acyl-carrier protein] + NADP+ <=> 3-Oxooctanoyl-[acp] + NADPH + H+ (R04536, EC 1.1.1.100). Catalysed by 3-oxoacyl-[acyl-carrier protein] reductase: HGO23_07590, fabG, HGO23_15170.
11. (3R)-3-Hydroxyoctanoyl-[acyl-carrier protein] => trans-Oct-2-enoyl-[acp]. (3R)-3-Hydroxyoctanoyl-[acyl-carrier protein] <=> trans-Oct-2-enoyl-[acp] + H2O (R04537, EC 4.2.1.59). Catalysed by 3-hydroxyacyl-[acyl-carrier protein] dehydratase / trans-2-decenoyl-[acyl-carrier protein] isomerase: fabA; 3-hydroxyacyl-[acyl-carrier-protein] dehydratase: fabZ.
12. trans-Oct-2-enoyl-[acp] => Octanoyl-[acp]. Octanoyl-[acp] + NAD+ <=> trans-Oct-2-enoyl-[acp] + NADH + H+ (R04958, EC 1.3.1.9). Catalysed by enoyl-[acyl-carrier protein] reductase I: fabI. Alternatively: Octanoyl-[acp] + NADP+ <=> trans-Oct-2-enoyl-[acp] + NADPH + H+ (R04959, EC 1.3.1.10). Catalysed by enoyl-[acyl-carrier protein] reductase I: fabI.
13. Octanoyl-[acp] + Malonyl-[acyl-carrier protein] => 3-Oxodecanoyl-[acp]. Octanoyl-[acp] + Malonyl-[acyl-carrier protein] <=> 3-Oxodecanoyl-[acp] + CO2 + Acyl-carrier protein (R04960, EC 2.3.1.179, 2.3.1.41). Catalysed by 3-oxoacyl-[acyl-carrier-protein] synthase I: fabB; 3-oxoacyl-[acyl-carrier-protein] synthase II: fabF.
14. 3-Oxodecanoyl-[acp] => (3R)-3-Hydroxydecanoyl-[acyl-carrier protein]. (3R)-3-Hydroxydecanoyl-[acyl-carrier protein] + NADP+ <=> 3-Oxodecanoyl-[acp] + NADPH (R04534, EC 1.1.1.100). Catalysed by 3-oxoacyl-[acyl-carrier protein] reductase: HGO23_07590, fabG, HGO23_15170.
15. (3R)-3-Hydroxydecanoyl-[acyl-carrier protein] => trans-Dec-2-enoyl-[acp]. (3R)-3-Hydroxydecanoyl-[acyl-carrier protein] <=> trans-Dec-2-enoyl-[acp] + H2O (R04535, EC 4.2.1.59). Catalysed by 3-hydroxyacyl-[acyl-carrier protein] dehydratase / trans-2-decenoyl-[acyl-carrier protein] isomerase: fabA; 3-hydroxyacyl-[acyl-carrier-protein] dehydratase: fabZ.
16. trans-Dec-2-enoyl-[acp] => Decanoyl-[acp]. Decanoyl-[acp] + NAD+ <=> trans-Dec-2-enoyl-[acp] + NADH + H+ (R04961, EC 1.3.1.9). Catalysed by enoyl-[acyl-carrier protein] reductase I: fabI. Alternatively: Decanoyl-[acp] + NADP+ <=> trans-Dec-2-enoyl-[acp] + NADPH + H+ (R04962, EC 1.3.1.10). Catalysed by enoyl-[acyl-carrier protein] reductase I: fabI.
17. Decanoyl-[acp] + Malonyl-[acyl-carrier protein] => 3-Oxododecanoyl-[acp]. Decanoyl-[acp] + Malonyl-[acyl-carrier protein] <=> 3-Oxododecanoyl-[acp] + CO2 + Acyl-carrier protein (R04963, EC 2.3.1.179, 2.3.1.41). Catalysed by 3-oxoacyl-[acyl-carrier-protein] synthase I: fabB; 3-oxoacyl-[acyl-carrier-protein] synthase II: fabF.
18. 3-Oxododecanoyl-[acp] => (3R)-3-Hydroxydodecanoyl-[acyl-carrier protein]. (3R)-3-Hydroxydodecanoyl-[acyl-carrier protein] + NADP+ <=> 3-Oxododecanoyl-[acp] + NADPH + H+ (R04964, EC 1.1.1.100). Catalysed by 3-oxoacyl-[acyl-carrier protein] reductase: HGO23_07590, fabG, HGO23_15170.
19. (3R)-3-Hydroxydodecanoyl-[acyl-carrier protein] => trans-Dodec-2-enoyl-[acp]. (3R)-3-Hydroxydodecanoyl-[acyl-carrier protein] <=> trans-Dodec-2-enoyl-[acp] + H2O (R04965, EC 4.2.1.59). Catalysed by 3-hydroxyacyl-[acyl-carrier protein] dehydratase / trans-2-decenoyl-[acyl-carrier protein] isomerase: fabA; 3-hydroxyacyl-[acyl-carrier-protein] dehydratase: fabZ.
20. trans-Dodec-2-enoyl-[acp] => Dodecanoyl-[acyl-carrier protein]. Dodecanoyl-[acyl-carrier protein] + NAD+ <=> trans-Dodec-2-enoyl-[acp] + NADH + H+ (R04724, EC 1.3.1.9). Catalysed by enoyl-[acyl-carrier protein] reductase I: fabI. Alternatively: Dodecanoyl-[acyl-carrier protein] + NADP+ <=> trans-Dodec-2-enoyl-[acp] + NADPH + H+ (R04725, EC 1.3.1.10). Catalysed by enoyl-[acyl-carrier protein] reductase I: fabI.
21. Dodecanoyl-[acyl-carrier protein] + Malonyl-[acyl-carrier protein] => 3-Oxotetradecanoyl-[acp]. Dodecanoyl-[acyl-carrier protein] + Malonyl-[acyl-carrier protein] <=> 3-Oxotetradecanoyl-[acp] + CO2 + Acyl-carrier protein (R04726, EC 2.3.1.179, 2.3.1.41). Catalysed by 3-oxoacyl-[acyl-carrier-protein] synthase I: fabB; 3-oxoacyl-[acyl-carrier-protein] synthase II: fabF.
22. 3-Oxotetradecanoyl-[acp] => (3R)-3-Hydroxytetradecanoyl-[acyl-carrier protein]. (3R)-3-Hydroxytetradecanoyl-[acyl-carrier protein] + NADP+ <=> 3-Oxotetradecanoyl-[acp] + NADPH + H+ (R04566, EC 1.1.1.100). Catalysed by 3-oxoacyl-[acyl-carrier protein] reductase: HGO23_07590, fabG, HGO23_15170.
23. (3R)-3-Hydroxytetradecanoyl-[acyl-carrier protein] => trans-Tetradec-2-enoyl-[acp]. (3R)-3-Hydroxytetradecanoyl-[acyl-carrier protein] <=> trans-Tetradec-2-enoyl-[acp] + H2O (R04568, EC 4.2.1.59). Catalysed by 3-hydroxyacyl-[acyl-carrier protein] dehydratase / trans-2-decenoyl-[acyl-carrier protein] isomerase: fabA; 3-hydroxyacyl-[acyl-carrier-protein] dehydratase: fabZ.
24. trans-Tetradec-2-enoyl-[acp] => Tetradecanoyl-[acp]. Tetradecanoyl-[acp] + NAD+ <=> trans-Tetradec-2-enoyl-[acp] + NADH + H+ (R04966, EC 1.3.1.9). Catalysed by enoyl-[acyl-carrier protein] reductase I: fabI. Alternatively: Tetradecanoyl-[acp] + NADP+ <=> trans-Tetradec-2-enoyl-[acp] + NADPH + H+ (R04967, EC 1.3.1.10). Catalysed by enoyl-[acyl-carrier protein] reductase I: fabI.
25. Tetradecanoyl-[acp] + Malonyl-[acyl-carrier protein] => 3-Oxohexadecanoyl-[acp]. Tetradecanoyl-[acp] + Malonyl-[acyl-carrier protein] <=> 3-Oxohexadecanoyl-[acp] + CO2 + Acyl-carrier protein (R04968, EC 2.3.1.179, 2.3.1.41). Catalysed by 3-oxoacyl-[acyl-carrier-protein] synthase I: fabB; 3-oxoacyl-[acyl-carrier-protein] synthase II: fabF.
26. 3-Oxohexadecanoyl-[acp] => (3R)-3-Hydroxypalmitoyl-[acyl-carrier protein]. (3R)-3-Hydroxypalmitoyl-[acyl-carrier protein] + NADP+ <=> 3-Oxohexadecanoyl-[acp] + NADPH + H+ (R04543, EC 1.1.1.100). Catalysed by 3-oxoacyl-[acyl-carrier protein] reductase: HGO23_07590, fabG, HGO23_15170.
27. (3R)-3-Hydroxypalmitoyl-[acyl-carrier protein] => trans-Hexadec-2-enoyl-[acp]. (3R)-3-Hydroxypalmitoyl-[acyl-carrier protein] <=> trans-Hexadec-2-enoyl-[acp] + H2O (R04544, EC 4.2.1.59). Catalysed by 3-hydroxyacyl-[acyl-carrier protein] dehydratase / trans-2-decenoyl-[acyl-carrier protein] isomerase: fabA; 3-hydroxyacyl-[acyl-carrier-protein] dehydratase: fabZ.
28. trans-Hexadec-2-enoyl-[acp] => Hexadecanoyl-[acp]. Hexadecanoyl-[acp] + NAD+ <=> trans-Hexadec-2-enoyl-[acp] + NADH + H+ (R04969, EC 1.3.1.9). Catalysed by enoyl-[acyl-carrier protein] reductase I: fabI. Alternatively: Hexadecanoyl-[acp] + NADP+ <=> trans-Hexadec-2-enoyl-[acp] + NADPH + H+ (R04970, EC 1.3.1.10). Catalysed by enoyl-[acyl-carrier protein] reductase I: fabI.

beta-Oxidation (module M00087, complete in this genome):
1. Palmitoyl-CoA => trans-Hexadec-2-enoyl-CoA. Palmitoyl-CoA + FAD <=> trans-Hexadec-2-enoyl-CoA + FADH2 (R01279, EC 1.3.99.-). Catalysed by acyl-CoA dehydrogenase: fadE (HGO23_14235).
2. trans-Hexadec-2-enoyl-CoA <=> (S)-3-Hydroxyhexadecanoyl-CoA. (S)-3-Hydroxyhexadecanoyl-CoA <=> trans-Hexadec-2-enoyl-CoA + H2O (R04738, EC 4.2.1.17). Catalysed by enoyl-CoA hydratase: HGO23_00635; 3-hydroxyacyl-CoA dehydrogenase / enoyl-CoA hydratase / 3-hydroxybutyryl-CoA epimerase: fadJ (HGO23_07385); 3-hydroxyacyl-CoA dehydrogenase / enoyl-CoA hydratase / 3-hydroxybutyryl-CoA epimerase / enoyl-CoA isomerase: fadB (HGO23_03865).
3. (S)-3-Hydroxyhexadecanoyl-CoA <=> 3-Oxopalmitoyl-CoA. (S)-3-Hydroxyhexadecanoyl-CoA + NAD+ <=> 3-Oxopalmitoyl-CoA + NADH + H+ (R04737, EC 1.1.1.35). Catalysed by 3-hydroxyacyl-CoA dehydrogenase / enoyl-CoA hydratase / 3-hydroxybutyryl-CoA epimerase: fadJ; 3-hydroxyacyl-CoA dehydrogenase / enoyl-CoA hydratase / 3-hydroxybutyryl-CoA epimerase / enoyl-CoA isomerase: fadB.
4. 3-Oxopalmitoyl-CoA <=> Tetradecanoyl-CoA + Acetyl-CoA. Tetradecanoyl-CoA + Acetyl-CoA <=> CoA + 3-Oxopalmitoyl-CoA (R03991, EC 2.3.1.16). Catalysed by acetyl-CoA acyltransferase: fadA (HGO23_03860), fadI (HGO23_07380).
5. Tetradecanoyl-CoA => trans-Tetradec-2-enoyl-CoA. Tetradecanoyl-CoA + FAD <=> trans-Tetradec-2-enoyl-CoA + FADH2 (R03990, EC 1.3.99.-). Catalysed by acyl-CoA dehydrogenase: fadE.
6. trans-Tetradec-2-enoyl-CoA <=> (S)-3-Hydroxytetradecanoyl-CoA. (S)-3-Hydroxytetradecanoyl-CoA <=> trans-Tetradec-2-enoyl-CoA + H2O (R04740, EC 4.2.1.17). Catalysed by enoyl-CoA hydratase: HGO23_00635; 3-hydroxyacyl-CoA dehydrogenase / enoyl-CoA hydratase / 3-hydroxybutyryl-CoA epimerase: fadJ; 3-hydroxyacyl-CoA dehydrogenase / enoyl-CoA hydratase / 3-hydroxybutyryl-CoA epimerase / enoyl-CoA isomerase: fadB.
7. (S)-3-Hydroxytetradecanoyl-CoA <=> 3-Oxotetradecanoyl-CoA. (S)-3-Hydroxytetradecanoyl-CoA + NAD+ <=> 3-Oxotetradecanoyl-CoA + NADH (R04739, EC 1.1.1.35). Catalysed by 3-hydroxyacyl-CoA dehydrogenase / enoyl-CoA hydratase / 3-hydroxybutyryl-CoA epimerase: fadJ; 3-hydroxyacyl-CoA dehydrogenase / enoyl-CoA hydratase / 3-hydroxybutyryl-CoA epimerase / enoyl-CoA isomerase: fadB.
8. 3-Oxotetradecanoyl-CoA <=> Lauroyl-CoA + Acetyl-CoA. Lauroyl-CoA + Acetyl-CoA <=> CoA + 3-Oxotetradecanoyl-CoA (R03858, EC 2.3.1.16). Catalysed by acetyl-CoA acyltransferase: fadA, fadI.
9. Lauroyl-CoA => 2-trans-Dodecenoyl-CoA. Lauroyl-CoA + FAD <=> 2-trans-Dodecenoyl-CoA + FADH2 (R03857, EC 1.3.99.-). Catalysed by acyl-CoA dehydrogenase: fadE.
10. 2-trans-Dodecenoyl-CoA <=> (S)-3-Hydroxydodecanoyl-CoA. (S)-3-Hydroxydodecanoyl-CoA <=> 2-trans-Dodecenoyl-CoA + H2O (R04170, EC 4.2.1.17). Catalysed by enoyl-CoA hydratase: HGO23_00635; 3-hydroxyacyl-CoA dehydrogenase / enoyl-CoA hydratase / 3-hydroxybutyryl-CoA epimerase: fadJ; 3-hydroxyacyl-CoA dehydrogenase / enoyl-CoA hydratase / 3-hydroxybutyryl-CoA epimerase / enoyl-CoA isomerase: fadB.
11. (S)-3-Hydroxydodecanoyl-CoA <=> 3-Oxododecanoyl-CoA. (S)-3-Hydroxydodecanoyl-CoA + NAD+ <=> 3-Oxododecanoyl-CoA + NADH + H+ (R04741, EC 1.1.1.35). Catalysed by 3-hydroxyacyl-CoA dehydrogenase / enoyl-CoA hydratase / 3-hydroxybutyryl-CoA epimerase: fadJ; 3-hydroxyacyl-CoA dehydrogenase / enoyl-CoA hydratase / 3-hydroxybutyryl-CoA epimerase / enoyl-CoA isomerase: fadB.
12. 3-Oxododecanoyl-CoA <=> Decanoyl-CoA + Acetyl-CoA. Decanoyl-CoA + Acetyl-CoA <=> CoA + 3-Oxododecanoyl-CoA (R04742, EC 2.3.1.16). Catalysed by acetyl-CoA acyltransferase: fadA, fadI.
13. Decanoyl-CoA => trans-Dec-2-enoyl-CoA. Decanoyl-CoA + FAD <=> trans-Dec-2-enoyl-CoA + FADH2 (R04754, EC 1.3.99.-). Catalysed by acyl-CoA dehydrogenase: fadE.
14. trans-Dec-2-enoyl-CoA <=> (S)-Hydroxydecanoyl-CoA. (S)-Hydroxydecanoyl-CoA <=> trans-Dec-2-enoyl-CoA + H2O (R04744, EC 4.2.1.17). Catalysed by enoyl-CoA hydratase: HGO23_00635; 3-hydroxyacyl-CoA dehydrogenase / enoyl-CoA hydratase / 3-hydroxybutyryl-CoA epimerase: fadJ; 3-hydroxyacyl-CoA dehydrogenase / enoyl-CoA hydratase / 3-hydroxybutyryl-CoA epimerase / enoyl-CoA isomerase: fadB.
15. (S)-Hydroxydecanoyl-CoA <=> 3-Oxodecanoyl-CoA. Reaction R04743. No gene is listed for this step.
16. 3-Oxodecanoyl-CoA <=> Octanoyl-CoA + Acetyl-CoA. Octanoyl-CoA + Acetyl-CoA <=> CoA + 3-Oxodecanoyl-CoA (R03778, EC 2.3.1.16). Catalysed by acetyl-CoA acyltransferase: fadA, fadI.
17. Octanoyl-CoA => trans-Oct-2-enoyl-CoA. Octanoyl-CoA + FAD <=> trans-Oct-2-enoyl-CoA + FADH2 (R03777, EC 1.3.99.-). Catalysed by acyl-CoA dehydrogenase: fadE.
18. trans-Oct-2-enoyl-CoA <=> (S)-3-Hydroxyoctanoyl-CoA. (S)-3-Hydroxyoctanoyl-CoA <=> trans-Oct-2-enoyl-CoA + H2O (R04746, EC 4.2.1.17). Catalysed by enoyl-CoA hydratase: HGO23_00635; 3-hydroxyacyl-CoA dehydrogenase / enoyl-CoA hydratase / 3-hydroxybutyryl-CoA epimerase: fadJ; 3-hydroxyacyl-CoA dehydrogenase / enoyl-CoA hydratase / 3-hydroxybutyryl-CoA epimerase / enoyl-CoA isomerase: fadB.
19. (S)-3-Hydroxyoctanoyl-CoA <=> 3-Oxooctanoyl-CoA. (S)-3-Hydroxyoctanoyl-CoA + NAD+ <=> 3-Oxooctanoyl-CoA + NADH + H+ (R04745, EC 1.1.1.35). Catalysed by 3-hydroxyacyl-CoA dehydrogenase / enoyl-CoA hydratase / 3-hydroxybutyryl-CoA epimerase: fadJ; 3-hydroxyacyl-CoA dehydrogenase / enoyl-CoA hydratase / 3-hydroxybutyryl-CoA epimerase / enoyl-CoA isomerase: fadB.
20. 3-Oxooctanoyl-CoA <=> Hexanoyl-CoA + Acetyl-CoA. Hexanoyl-CoA + Acetyl-CoA <=> CoA + 3-Oxooctanoyl-CoA (R04747, EC 2.3.1.16). Catalysed by acetyl-CoA acyltransferase: fadA, fadI.
21. Hexanoyl-CoA => trans-Hex-2-enoyl-CoA. Hexanoyl-CoA + FAD <=> trans-Hex-2-enoyl-CoA + FADH2 (R04751, EC 1.3.99.-). Catalysed by acyl-CoA dehydrogenase: fadE.
22. trans-Hex-2-enoyl-CoA <=> (S)-Hydroxyhexanoyl-CoA. (S)-Hydroxyhexanoyl-CoA <=> trans-Hex-2-enoyl-CoA + H2O (R04749, EC 4.2.1.17). Catalysed by enoyl-CoA hydratase: HGO23_00635; 3-hydroxyacyl-CoA dehydrogenase / enoyl-CoA hydratase / 3-hydroxybutyryl-CoA epimerase: fadJ; 3-hydroxyacyl-CoA dehydrogenase / enoyl-CoA hydratase / 3-hydroxybutyryl-CoA epimerase / enoyl-CoA isomerase: fadB.
23. (S)-Hydroxyhexanoyl-CoA <=> 3-Oxohexanoyl-CoA. (S)-Hydroxyhexanoyl-CoA + NAD+ <=> 3-Oxohexanoyl-CoA + NADH + H+ (R04748, EC 1.1.1.35). Catalysed by 3-hydroxyacyl-CoA dehydrogenase / enoyl-CoA hydratase / 3-hydroxybutyryl-CoA epimerase: fadJ; 3-hydroxyacyl-CoA dehydrogenase / enoyl-CoA hydratase / 3-hydroxybutyryl-CoA epimerase / enoyl-CoA isomerase: fadB.
24. 3-Oxohexanoyl-CoA <=> Butanoyl-CoA + Acetyl-CoA. Acetyl-CoA + Butanoyl-CoA <=> CoA + 3-Oxohexanoyl-CoA (R01177, EC 2.3.1.16). Catalysed by acetyl-CoA acyltransferase: fadA, fadI.
25. Butanoyl-CoA <=> Crotonoyl-CoA. Butanoyl-CoA + FAD <=> FADH2 + Crotonoyl-CoA (R01175, EC 1.3.99.-). Catalysed by acyl-CoA dehydrogenase: fadE.
26. Crotonoyl-CoA <=> (S)-3-Hydroxybutanoyl-CoA. (S)-3-Hydroxybutanoyl-CoA <=> Crotonoyl-CoA + H2O (R03026, EC 4.2.1.17). Catalysed by enoyl-CoA hydratase: HGO23_00635; 3-hydroxyacyl-CoA dehydrogenase / enoyl-CoA hydratase / 3-hydroxybutyryl-CoA epimerase: fadJ; 3-hydroxyacyl-CoA dehydrogenase / enoyl-CoA hydratase / 3-hydroxybutyryl-CoA epimerase / enoyl-CoA isomerase: fadB.
27. (S)-3-Hydroxybutanoyl-CoA <=> Acetoacetyl-CoA. (S)-3-Hydroxybutanoyl-CoA + NAD+ <=> Acetoacetyl-CoA + NADH + H+ (R01975, EC 1.1.1.35). Catalysed by 3-hydroxyacyl-CoA dehydrogenase / enoyl-CoA hydratase / 3-hydroxybutyryl-CoA epimerase: fadJ; 3-hydroxyacyl-CoA dehydrogenase / enoyl-CoA hydratase / 3-hydroxybutyryl-CoA epimerase / enoyl-CoA isomerase: fadB.
28. Acetoacetyl-CoA <=> Acetyl-CoA. 2 Acetyl-CoA <=> CoA + Acetoacetyl-CoA (R00238, EC 2.3.1.16). Catalysed by acetyl-CoA acyltransferase: fadA, fadI.

Fatty acid biosynthesis, initiation (module M00082, complete in this genome):
1. Acetyl-CoA => Malonyl-CoA. ATP + Acetyl-CoA + HCO3- <=> ADP + Orthophosphate + Malonyl-CoA (R00742, EC 6.4.1.2). Catalysed by acetyl-CoA carboxylase, biotin carboxylase subunit: accC (HGO23_01885); acetyl-CoA carboxylase carboxyl transferase subunit alpha: accA (HGO23_16600); acetyl-CoA carboxylase carboxyl transferase subunit beta: accD (HGO23_07525); acetyl-CoA carboxylase biotin carboxyl carrier protein: accB (HGO23_01890); acetyl-CoA/propionyl-CoA/long-chain acyl-CoA carboxylase, biotin carboxylase, biotin carboxyl carrier protein: HGO23_01705.
2. Malonyl-CoA => Malonyl-[acyl-carrier protein]. Malonyl-CoA + Acyl-carrier protein <=> CoA + Malonyl-[acyl-carrier protein] (R01626, EC 2.3.1.39). Catalysed by [acyl-carrier-protein] S-malonyltransferase: HGO23_07105, fabD (HGO23_08340).
3. From the substrate of step 1: Acetyl-CoA => Acetyl-[acyl-carrier protein]. Reaction R01624. No gene is listed for this step.
4. Acetyl-[acyl-carrier protein] + Malonyl-[acyl-carrier protein] => Acetoacetyl-[acp]. Reaction R04355 (fabB, fabF), as in step 1 of module M00083.
  Alternative to steps 3-4: Acetyl-CoA + Malonyl-[acyl-carrier protein] => Acetoacetyl-[acp]. Acetyl-CoA + Malonyl-[acyl-carrier protein] <=> Acetoacetyl-[acp] + CoA + CO2 (R10707, EC 2.3.1.180). Catalysed by 3-oxoacyl-[acyl-carrier-protein] synthase III: HGO23_08335; acetoacetyl-[acyl-carrier protein] synthase: HGO23_05565.

Further reactions:
  Hexadecanoic acid => Palmitoyl-CoA. ATP + Hexadecanoic acid + CoA <=> AMP + Palmitoyl-CoA + Diphosphate (R01280, EC 6.2.1.3). Catalysed by long-chain-fatty-acid---CoA ligase: fadD (HGO23_10600), HGO23_15510.
  Hexadecanoyl-[acp] => 3-Oxostearoyl-[acp]. Hexadecanoyl-[acp] + Malonyl-[acyl-carrier protein] <=> 3-Oxostearoyl-[acp] + Acyl-carrier protein + CO2 (R07762, EC 2.3.1.179, 2.3.1.41). Catalysed by 3-oxoacyl-[acyl-carrier-protein] synthase I: fabB; 3-oxoacyl-[acyl-carrier-protein] synthase II: fabF.
  3-Oxostearoyl-[acp] => (3R)-3-Hydroxyoctadecanoyl-[acyl-carrier protein]. 3-Oxostearoyl-[acp] + NADPH + H+ <=> (3R)-3-Hydroxyoctadecanoyl-[acyl-carrier protein] + NADP+ (R07763, EC 1.1.1.100). Catalysed by 3-oxoacyl-[acyl-carrier protein] reductase: HGO23_07590, fabG, HGO23_15170.
  (3R)-3-Hydroxyoctadecanoyl-[acyl-carrier protein] => (2E)-Octadecenoyl-[acp]. (3R)-3-Hydroxyoctadecanoyl-[acyl-carrier protein] <=> (2E)-Octadecenoyl-[acp] + H2O (R07764, EC 2.3.1.-, 4.2.1.-). Catalysed by 3-hydroxyacyl-[acyl-carrier-protein] dehydratase: fabZ.
  (2E)-Octadecenoyl-[acp] => Octadecanoyl-[acyl-carrier protein]. (2E)-Octadecenoyl-[acp] + NADH + H+ <=> Octadecanoyl-[acyl-carrier protein] + NAD+ (R07765, EC 1.3.1.9). Catalysed by enoyl-[acyl-carrier protein] reductase I: fabI.

Modules complete in this genome:
  beta-Oxidation, acyl-CoA synthesis (M00086)
  Fatty acid biosynthesis, initiation (M00082)
  Fatty acid biosynthesis, elongation (M00083)
  beta-Oxidation (M00087)
